AGORA2 Acinetobacter baumannii AB TG27339: Nitrogen metabolism
Organism: Acinetobacter baumannii AB TG27339
5 reactions and 3 genes.

1. nitric oxide dioxygenase, EC 1.14.12.17
   Nicotinamide adenine dinucleotide - reduced + 2 Nitric oxide + 2 O2 → proton + Nicotinamide adenine dinucleotide + 2 Nitrate  (cytosol)
   Genes: 1221287.3.1048_87.peg

2. nitrate reductase NADH, EC 1.7.1.1
   proton + Nicotinamide adenine dinucleotide - reduced + Nitrate → Water + Nicotinamide adenine dinucleotide + Nitrite  (cytosol)
   Genes: 1221287.3.842_34.peg

3. nitrate reductase NADPH, EC 1.7.1.3
   proton + Nicotinamide adenine dinucleotide phosphate - reduced + Nitrate → Water + Nicotinamide adenine dinucleotide phosphate + Nitrite  (cytosol)
   Genes: 1221287.3.842_34.peg

4. nitric oxide dioxygenase, EC 1.14.12.17
   Nicotinamide adenine dinucleotide phosphate - reduced + 2 Nitric oxide + 2 O2 → proton + Nicotinamide adenine dinucleotide phosphate + 2 Nitrate  (cytosol)
   Genes: 1221287.3.1048_87.peg

5. Ureidoglycolate hydrolase, EC 3.5.3.19
   Water + 2 proton + (-)-Ureidoglycolate → Carbon dioxide + glyoxylate + 2 Ammonium  (cytosol)
   Genes: B784_RS0106880

Genes: 1221287.3.1048_87.peg, 1221287.3.842_34.peg, B784_RS0106880